Metabolic pathways - Vagococcus luciliae (part 2 of 4)
KEGG pathway vlc01100
Organism: Vagococcus luciliae (Prokaryotes > Bacteria > Bacilli > Vagococcus)
The steps and any description are KEGG's general ones. This genome's genes are matched to them by orthology.

[Pentose phosphate pathway (Pentose phosphate cycle) (module M00004, partly present)]
4) D-Ribulose 5-phosphate <=> D-Xylulose 5-phosphate (R01529, EC 5.1.3.1). Catalysed by ribulose-phosphate 3-epimerase: rpe (G314FT_03370).
5) From the product of step 3: D-Ribulose 5-phosphate <=> D-Ribose 5-phosphate. D-Ribose 5-phosphate <=> D-Ribulose 5-phosphate (R01056, EC 5.3.1.6). Catalysed by ribose 5-phosphate isomerase A: rpiA (G314FT_05760); ribose 5-phosphate isomerase B: lacA (G314FT_04400).
6) D-Ribose 5-phosphate + D-Xylulose 5-phosphate <=> Sedoheptulose 7-phosphate + D-Glyceraldehyde 3-phosphate. Sedoheptulose 7-phosphate + D-Glyceraldehyde 3-phosphate <=> D-Ribose 5-phosphate + D-Xylulose 5-phosphate (R01641, EC 2.2.1.1). Catalysed by transketolase: tkt_1 (G314FT_07410), tkt_2 (G314FT_11550).
7) Sedoheptulose 7-phosphate + D-Glyceraldehyde 3-phosphate <=> D-Erythrose 4-phosphate + D-Fructose 6-phosphate. Reaction R08575. No gene is listed for this step.
8) D-Erythrose 4-phosphate + D-Xylulose 5-phosphate <=> D-Fructose 6-phosphate + D-Glyceraldehyde 3-phosphate. D-Fructose 6-phosphate + D-Glyceraldehyde 3-phosphate <=> D-Erythrose 4-phosphate + D-Xylulose 5-phosphate (R01067, EC 2.2.1.1). Catalysed by transketolase: tkt_1, tkt_2.
9) D-Fructose 6-phosphate <=> alpha-D-Glucose 6-phosphate. Reaction R13199 (pgi), as in step 2 of module M00001.
10) alpha-D-Glucose 6-phosphate <=> beta-D-Glucose 6-phosphate (R02739, EC 5.3.1.9). Catalysed by glucose-6-phosphate isomerase: pgi.

[Reductive pentose phosphate cycle (Calvin cycle) (module M00165, partly present)]
1) CO2 + D-Ribulose 1,5-bisphosphate <=> 3-Phospho-D-glycerate. Reaction R00024. No gene is listed for this step.
2) 3-Phospho-D-glycerate <=> 3-Phospho-D-glyceroyl phosphate. Reaction R01512 (pgk), as in step 7 of module M00001.
3) 3-Phospho-D-glyceroyl phosphate <=> D-Glyceraldehyde 3-phosphate. Reaction R01061 (gap), as in step 6 of module M00001.
4) D-Glyceraldehyde 3-phosphate <=> Glycerone phosphate. Reaction R01015 (tpiA), as in step 5 of module M00001.
5) D-Glyceraldehyde 3-phosphate + Glycerone phosphate <=> D-Fructose 1,6-bisphosphate. Reaction R01068 (fda, fba), as in step 4 of module M00001.
6) D-Fructose 1,6-bisphosphate <=> D-Fructose 6-phosphate. D-Fructose 1,6-bisphosphate + H2O <=> D-Fructose 6-phosphate + Orthophosphate (R00762, EC 3.1.3.11). Catalysed by fructose-1,6-bisphosphatase III: fbp (G314FT_00680).
7) D-Fructose 6-phosphate + D-Glyceraldehyde 3-phosphate <=> D-Erythrose 4-phosphate + D-Xylulose 5-phosphate. Reaction R01067 (tkt_1, tkt_2), as in step 8 of module M00004.
8) D-Erythrose 4-phosphate + Glycerone phosphate <=> Sedoheptulose 1,7-bisphosphate. Sedoheptulose 1,7-bisphosphate <=> Glycerone phosphate + D-Erythrose 4-phosphate (R01829, EC 4.1.2.13). Catalysed by fructose-bisphosphate aldolase, class I: fda; fructose-bisphosphate aldolase, class II: fba.
9) From the product of step 7: D-Erythrose 4-phosphate + D-Fructose 6-phosphate <=> Sedoheptulose 7-phosphate + D-Glyceraldehyde 3-phosphate. Reaction R08575. No gene is listed for this step.
10) From the product of step 8: Sedoheptulose 1,7-bisphosphate <=> Sedoheptulose 7-phosphate. Reaction R01845. No gene is listed for this step.
11) Sedoheptulose 7-phosphate + D-Glyceraldehyde 3-phosphate <=> D-Ribose 5-phosphate + D-Xylulose 5-phosphate. Reaction R01641 (tkt_1, tkt_2), as in step 6 of module M00004.
12) D-Ribose 5-phosphate <=> D-Ribulose 5-phosphate. Reaction R01056 (rpiA, lacA), as in step 5 of module M00004.
13) From the product of step 11: D-Xylulose 5-phosphate <=> D-Ribulose 5-phosphate. Reaction R01529 (rpe), as in step 4 of module M00004.
14) D-Ribulose 5-phosphate <=> D-Ribulose 1,5-bisphosphate. Reaction R01523. No gene is listed for this step.

[Lysine biosynthesis, acetyl-DAP pathway, aspartate => lysine (module M00525, partly present)]
1) L-Aspartate <=> 4-Phospho-L-aspartate. Reaction R00480 (lysC, yclM), as in step 1 of module M00018.
2) 4-Phospho-L-aspartate <=> L-Aspartate 4-semialdehyde. Reaction R02291 (asd), as in step 2 of module M00018.
3) L-Aspartate 4-semialdehyde <=> (2S,4S)-4-Hydroxy-2,3,4,5-tetrahydrodipicolinate. L-Aspartate 4-semialdehyde + Pyruvate <=> (2S,4S)-4-Hydroxy-2,3,4,5-tetrahydrodipicolinate + H2O (R10147, EC 4.3.3.7). Catalysed by 4-hydroxy-tetrahydrodipicolinate synthase: dapA (G314FT_07280).
4) (2S,4S)-4-Hydroxy-2,3,4,5-tetrahydrodipicolinate <=> 2,3,4,5-Tetrahydrodipicolinate. 2,3,4,5-Tetrahydrodipicolinate + NAD+ + H2O <=> (2S,4S)-4-Hydroxy-2,3,4,5-tetrahydrodipicolinate + NADH + H+ (R04198, EC 1.17.1.8). Catalysed by 4-hydroxy-tetrahydrodipicolinate reductase: dapB (G314FT_07290). Alternatively: 2,3,4,5-Tetrahydrodipicolinate + NADP+ + H2O <=> (2S,4S)-4-Hydroxy-2,3,4,5-tetrahydrodipicolinate + NADPH + H+ (R04199, EC 1.17.1.8). Catalysed by 4-hydroxy-tetrahydrodipicolinate reductase: dapB.
5) 2,3,4,5-Tetrahydrodipicolinate <=> N-Acetyl-L-2-amino-6-oxopimelate. 2,3,4,5-Tetrahydrodipicolinate + Acetyl-CoA + H2O <=> N-Acetyl-L-2-amino-6-oxopimelate + CoA (R04364, EC 2.3.1.89). Catalysed by tetrahydrodipicolinate N-acetyltransferase: dapH (G314FT_07300).
6) N-Acetyl-L-2-amino-6-oxopimelate <=> N6-Acetyl-LL-2,6-diaminoheptanedioate. N6-Acetyl-LL-2,6-diaminoheptanedioate + 2-Oxoglutarate <=> N-Acetyl-L-2-amino-6-oxopimelate + L-Glutamate (R04467, EC 2.6.1.-). Catalysed by aminotransferase: dapX (G314FT_07340).
7) N6-Acetyl-LL-2,6-diaminoheptanedioate <=> LL-2,6-Diaminoheptanedioate. N6-Acetyl-LL-2,6-diaminoheptanedioate + H2O <=> Acetate + LL-2,6-Diaminoheptanedioate (R02733, EC 3.5.1.47). Catalysed by N-acetyldiaminopimelate deacetylase: G314FT_13680.
8) LL-2,6-Diaminoheptanedioate <=> meso-2,6-Diaminoheptanedioate. Reaction R02735. No gene is listed for this step.
9) meso-2,6-Diaminoheptanedioate <=> L-Lysine. meso-2,6-Diaminoheptanedioate <=> L-Lysine + CO2 (R00451, EC 4.1.1.20). Catalysed by diaminopimelate decarboxylase: lysA (G314FT_07330).

[Menaquinone biosynthesis, chorismate (+ polyprenyl-PP) => menaquinol (module M00116, partly present)]
1) Chorismate <=> Isochorismate (R01717, EC 5.4.4.2). Catalysed by menaquinone-specific isochorismate synthase: pchA (G314FT_02430).
2) Isochorismate <=> 2-Succinyl-5-enolpyruvyl-6-hydroxy-3-cyclohexene-1-carboxylate. Isochorismate + 2-Oxoglutarate <=> 2-Succinyl-5-enolpyruvyl-6-hydroxy-3-cyclohexene-1-carboxylate + CO2 (R08165, EC 2.2.1.9). Catalysed by 2-succinyl-5-enolpyruvyl-6-hydroxy-3-cyclohexene-1-carboxylate synthase: menD (G314FT_02420).
3) 2-Succinyl-5-enolpyruvyl-6-hydroxy-3-cyclohexene-1-carboxylate <=> (1R,6R)-6-Hydroxy-2-succinylcyclohexa-2,4-diene-1-carboxylate. 2-Succinyl-5-enolpyruvyl-6-hydroxy-3-cyclohexene-1-carboxylate <=> (1R,6R)-6-Hydroxy-2-succinylcyclohexa-2,4-diene-1-carboxylate + Pyruvate (R08166, EC 4.2.99.20). Catalysed by 2-succinyl-6-hydroxy-2,4-cyclohexadiene-1-carboxylate synthase: menH (G314FT_02410).
4) (1R,6R)-6-Hydroxy-2-succinylcyclohexa-2,4-diene-1-carboxylate <=> 2-Succinylbenzoate. 2-Succinylbenzoate + H2O <=> (1R,6R)-6-Hydroxy-2-succinylcyclohexa-2,4-diene-1-carboxylate (R04031, EC 4.2.1.113). Catalysed by o-succinylbenzoate synthase: menC (G314FT_02400).
5) 2-Succinylbenzoate <=> 2-Succinylbenzoyl-CoA. ATP + 2-Succinylbenzoate + CoA <=> AMP + Diphosphate + 2-Succinylbenzoyl-CoA (R04030, EC 6.2.1.26). Catalysed by o-succinylbenzoate---CoA ligase: menE (G314FT_02440).
6) 2-Succinylbenzoyl-CoA <=> 1,4-Dihydroxy-2-naphthoyl-CoA. 2-Succinylbenzoyl-CoA <=> 1,4-Dihydroxy-2-naphthoyl-CoA + H2O (R07263, EC 4.1.3.36). Catalysed by naphthoate synthase: menB (G314FT_02450).
7) 1,4-Dihydroxy-2-naphthoyl-CoA <=> 1,4-Dihydroxy-2-naphthoate. Reaction R07262. No gene is listed for this step.
8) 1,4-Dihydroxy-2-naphthoate + all-trans-Polyprenyl diphosphate <=> Demethylmenaquinol. all-trans-Polyprenyl diphosphate + 1,4-Dihydroxy-2-naphthoate <=> Demethylmenaquinol + Diphosphate + CO2 (R10757, EC 2.5.1.74). Catalysed by 1,4-dihydroxy-2-naphthoate polyprenyltransferase: menA_1 (G314FT_02190).
9) Demethylmenaquinol <=> Menaquinol. Reaction R09736. No gene is listed for this step.

[Shikimate pathway, phosphoenolpyruvate + erythrose-4P => chorismate (module M00022, partly present)]
1) Phosphoenolpyruvate + D-Erythrose 4-phosphate <=> 2-Dehydro-3-deoxy-D-arabino-heptonate 7-phosphate. Phosphoenolpyruvate + D-Erythrose 4-phosphate + H2O <=> 2-Dehydro-3-deoxy-D-arabino-heptonate 7-phosphate + Orthophosphate (R01826, EC 2.5.1.54). Catalysed by 3-deoxy-7-phosphoheptulonate synthase: aroF (G314FT_15150).
2) 2-Dehydro-3-deoxy-D-arabino-heptonate 7-phosphate <=> 3-Dehydroquinate. 2-Dehydro-3-deoxy-D-arabino-heptonate 7-phosphate <=> 3-Dehydroquinate + Orthophosphate (R03083, EC 4.2.3.4). Catalysed by 3-dehydroquinate synthase: aroB (G314FT_15140).
3) 3-Dehydroquinate <=> 3-Dehydroshikimate. 3-Dehydroquinate <=> 3-Dehydroshikimate + H2O (R03084, EC 4.2.1.10). Catalysed by 3-dehydroquinate dehydratase I: aroD (G314FT_15960).
4) 3-Dehydroshikimate <=> Shikimate. Reaction R02413. No gene is listed for this step.
5) Shikimate <=> Shikimate 3-phosphate. ATP + Shikimate <=> ADP + Shikimate 3-phosphate (R02412, EC 2.7.1.71). Catalysed by shikimate kinase: aroK (G314FT_15100).
6) Shikimate 3-phosphate <=> 5-O-(1-Carboxyvinyl)-3-phosphoshikimate. Phosphoenolpyruvate + Shikimate 3-phosphate <=> Orthophosphate + 5-O-(1-Carboxyvinyl)-3-phosphoshikimate (R03460, EC 2.5.1.19). Catalysed by 3-phosphoshikimate 1-carboxyvinyltransferase: aroA (G314FT_15110).
7) 5-O-(1-Carboxyvinyl)-3-phosphoshikimate <=> Chorismate. 5-O-(1-Carboxyvinyl)-3-phosphoshikimate <=> Chorismate + Orthophosphate (R01714, EC 4.2.3.5). Catalysed by chorismate synthase: aroC (G314FT_15130).

[De novo pyrimidine biosynthesis, glutamine (+ PRPP) => UMP (module M00051, partly present)]
1) L-Glutamine <=> Carbamoyl phosphate. 2 ATP + L-Glutamine + HCO3- + H2O <=> 2 ADP + Orthophosphate + L-Glutamate + Carbamoyl phosphate (R00575, EC 6.3.5.5). Catalysed by carbamoyl-phosphate synthase large subunit: carB (G314FT_14860); carbamoyl-phosphate synthase small subunit: carA (G314FT_14850).
2) Carbamoyl phosphate <=> N-Carbamoyl-L-aspartate. Carbamoyl phosphate + L-Aspartate <=> Orthophosphate + N-Carbamoyl-L-aspartate (R01397, EC 2.1.3.2). Catalysed by aspartate carbamoyltransferase catalytic subunit: pyrB (G314FT_14830).
3) N-Carbamoyl-L-aspartate <=> (S)-Dihydroorotate. (S)-Dihydroorotate + H2O <=> N-Carbamoyl-L-aspartate (R01993, EC 3.5.2.3). Catalysed by dihydroorotase: pyrC (G314FT_14840).
4) (S)-Dihydroorotate <=> Orotate. (S)-Dihydroorotate + NAD+ <=> Orotate + H+ + NADH (R01869, EC 1.3.1.14). Catalysed by dihydroorotate dehydrogenase electron transfer subunit: pyrK (G314FT_14870); dihydroorotate dehydrogenase (NAD+) catalytic subunit: pyrDB (G314FT_14880).
5) Orotate + 5-Phospho-alpha-D-ribose 1-diphosphate <=> Orotidine 5'-phosphate. Orotidine 5'-phosphate + Diphosphate <=> Orotate + 5-Phospho-alpha-D-ribose 1-diphosphate (R01870, EC 2.4.2.10). Catalysed by orotate phosphoribosyltransferase: pyrE (G314FT_14900).
6) Orotidine 5'-phosphate <=> UMP. Orotidine 5'-phosphate <=> UMP + CO2 (R00965, EC 4.1.1.23). Catalysed by orotidine-5'-phosphate decarboxylase: pyrF (G314FT_14890).

[C5 isoprenoid biosynthesis, mevalonate pathway (module M00095, partly present)]
1) Acetyl-CoA <=> Acetoacetyl-CoA. 2 Acetyl-CoA <=> CoA + Acetoacetyl-CoA (R00238, EC 2.3.1.9). Catalysed by acetyl-CoA C-acetyltransferase: thlA (G314FT_09890).
2) Acetoacetyl-CoA + Acetyl-CoA <=> (S)-3-Hydroxy-3-methylglutaryl-CoA. (S)-3-Hydroxy-3-methylglutaryl-CoA + CoA <=> Acetyl-CoA + H2O + Acetoacetyl-CoA (R01978, EC 2.3.3.10). Catalysed by hydroxymethylglutaryl-CoA synthase: mvaS (G314FT_11490).
3) (S)-3-Hydroxy-3-methylglutaryl-CoA <=> (R)-Mevalonate. Reaction R02082. No gene is listed for this step.
4) (R)-Mevalonate <=> (R)-5-Phosphomevalonate. ATP + (R)-Mevalonate <=> ADP + (R)-5-Phosphomevalonate (R02245, EC 2.7.1.36). Catalysed by mevalonate kinase: galK (G314FT_19950).
5) (R)-5-Phosphomevalonate <=> (R)-5-Diphosphomevalonate. ATP + (R)-5-Phosphomevalonate <=> ADP + (R)-5-Diphosphomevalonate (R03245, EC 2.7.4.2). Catalysed by phosphomevalonate kinase: G314FT_19970.
6) (R)-5-Diphosphomevalonate <=> Isopentenyl diphosphate. ATP + (R)-5-Diphosphomevalonate <=> ADP + Orthophosphate + Isopentenyl diphosphate + CO2 (R01121, EC 4.1.1.33). Catalysed by diphosphomevalonate decarboxylase: G314FT_19960.
7) Isopentenyl diphosphate <=> Dimethylallyl diphosphate (R01123, EC 5.3.3.2). Catalysed by isopentenyl-diphosphate Delta-isomerase: fni (G314FT_19980).

[Pimeloyl-ACP biosynthesis, BioC-BioH pathway, malonyl-ACP => pimeloyl-ACP (module M00572, partly present)]
1) Malonyl-[acyl-carrier protein] <=> Malonyl-[acp] methyl ester. Reaction R09543. No gene is listed for this step.
2) Malonyl-[acp] methyl ester <=> 3-Ketoglutaryl-[acp] methyl ester. Malonyl-[acp] methyl ester + Malonyl-[acyl-carrier protein] <=> 3-Ketoglutaryl-[acp] methyl ester + CO2 + Acyl-carrier protein (R10115, EC 2.3.1.179). Catalysed by 3-oxoacyl-[acyl-carrier-protein] synthase II: fabF.
3) 3-Ketoglutaryl-[acp] methyl ester <=> 3-Hydroxyglutaryl-[acp] methyl ester. 3-Ketoglutaryl-[acp] methyl ester + NADPH + H+ <=> 3-Hydroxyglutaryl-[acp] methyl ester + NADP+ (R10116, EC 1.1.1.100). Catalysed by 3-oxoacyl-[acyl-carrier protein] reductase: fabG_1, fabG_2, fabG_3.
4) 3-Hydroxyglutaryl-[acp] methyl ester <=> Enoylglutaryl-[acp] methyl ester. 3-Hydroxyglutaryl-[acp] methyl ester <=> Enoylglutaryl-[acp] methyl ester + H2O (R10117, EC 4.2.1.59). Catalysed by 3-hydroxyacyl-[acyl-carrier-protein] dehydratase: fabZ.
5) Enoylglutaryl-[acp] methyl ester <=> Glutaryl-[acp] methyl ester. Reaction R10118. No gene is listed for this step.
6) Glutaryl-[acp] methyl ester <=> 3-Ketopimeloyl-[acp] methyl ester. Glutaryl-[acp] methyl ester + Malonyl-[acyl-carrier protein] <=> 3-Ketopimeloyl-[acp] methyl ester + CO2 + Acyl-carrier protein (R10119, EC 2.3.1.179). Catalysed by 3-oxoacyl-[acyl-carrier-protein] synthase II: fabF.
7) 3-Ketopimeloyl-[acp] methyl ester <=> 3-Hydroxypimeloyl-[acp] methyl ester. 3-Ketopimeloyl-[acp] methyl ester + NADPH + H+ <=> 3-Hydroxypimeloyl-[acp] methyl ester + NADP+ (R10120, EC 1.1.1.100). Catalysed by 3-oxoacyl-[acyl-carrier protein] reductase: fabG_1, fabG_2, fabG_3.
8) 3-Hydroxypimeloyl-[acp] methyl ester <=> Enoylpimeloyl-[acp] methyl ester. 3-Hydroxypimeloyl-[acp] methyl ester <=> Enoylpimeloyl-[acp] methyl ester + H2O (R10121, EC 4.2.1.59). Catalysed by 3-hydroxyacyl-[acyl-carrier-protein] dehydratase: fabZ.
9) Enoylpimeloyl-[acp] methyl ester <=> Pimeloyl-[acyl-carrier protein] methyl ester. Reaction R10122. No gene is listed for this step.
10) Pimeloyl-[acyl-carrier protein] methyl ester <=> Pimeloyl-[acyl-carrier protein]. Reaction R09725. No gene is listed for this step.

[Guanine ribonucleotide biosynthesis, IMP => GDP,GTP (module M00050, partly present)]
1) IMP <=> Xanthosine 5'-phosphate. IMP + NAD+ + H2O <=> Xanthosine 5'-phosphate + NADH + H+ (R01130, EC 1.1.1.205). Catalysed by IMP dehydrogenase: guaB (G314FT_05290).
2) Xanthosine 5'-phosphate <=> GMP. ATP + Xanthosine 5'-phosphate + Ammonia <=> AMP + Diphosphate + GMP (R01230, EC 6.3.5.2). Catalysed by GMP synthase (glutamine-hydrolysing): guaA (G314FT_08150). Alternatively: ATP + Xanthosine 5'-phosphate + L-Glutamine + H2O <=> AMP + Diphosphate + GMP + L-Glutamate (R01231, EC 6.3.5.2). Catalysed by GMP synthase (glutamine-hydrolysing): guaA.
3) GMP <=> GDP. ATP + GMP <=> ADP + GDP (R00332, EC 2.7.4.8). Catalysed by guanylate kinase: gmk (G314FT_03460).
4) GDP <=> GTP. Reaction R00330. No gene is listed for this step.

[Deoxyribonucleotide biosynthesis, ADP/GDP/CDP/UDP => dATP/dGTP/dCTP/dUTP (module M00053, partly present)]
1) ADP <=> dADP. dADP + Thioredoxin disulfide + H2O <=> Thioredoxin + ADP (R02017, EC 1.17.4.1). Catalysed by ribonucleoside-diphosphate reductase alpha chain: nrdE2 (G314FT_03000); ribonucleoside-diphosphate reductase beta chain: nrdF2 (G314FT_03010).
2) dADP <=> dATP. Reaction R01137. No gene is listed for this step.
3) New starting compound: GDP <=> dGDP. dGDP + Thioredoxin disulfide + H2O <=> GDP + Thioredoxin (R02019, EC 1.17.4.1). Catalysed by ribonucleoside-diphosphate reductase alpha chain: nrdE2; ribonucleoside-diphosphate reductase beta chain: nrdF2.
4) dGDP <=> dGTP. Reaction R01857. No gene is listed for this step.
5) New starting compound: CDP <=> dCDP. dCDP + Thioredoxin disulfide + H2O <=> Thioredoxin + CDP (R02024, EC 1.17.4.1). Catalysed by ribonucleoside-diphosphate reductase alpha chain: nrdE2; ribonucleoside-diphosphate reductase beta chain: nrdF2.
6) dCDP <=> dCTP. Reaction R02326. No gene is listed for this step.
7) New starting compound: UDP <=> dUDP. dUDP + Thioredoxin disulfide + H2O <=> Thioredoxin + UDP (R02018, EC 1.17.4.1). Catalysed by ribonucleoside-diphosphate reductase alpha chain: nrdE2; ribonucleoside-diphosphate reductase beta chain: nrdF2.
8) dUDP <=> dUTP. Reaction R02331. No gene is listed for this step.

[Pyrimidine deoxyribonucleotide biosynthesis, UDP => dTTP (module M00938, partly present)]
1) UDP <=> dUDP. Reaction R02018 (nrdE2, nrdF2), as in step 7 of module M00053.
2) dUDP <=> dUTP. Reaction R02331. No gene is listed for this step.
3) dUTP <=> dUMP. dUTP + H2O <=> dUMP + Diphosphate (R02100, EC 3.6.1.23). Catalysed by dUTP diphosphatase: dut (G314FT_07520).
4) dUMP <=> dTMP. dUMP + 5,10-Methylenetetrahydrofolate <=> Dihydrofolate + dTMP (R02101, EC 2.1.1.45). Catalysed by thymidylate synthase: thyA (G314FT_17550).
5) dTMP <=> dTDP. ATP + dTMP <=> ADP + dTDP (R02094, EC 2.7.4.9). Catalysed by dTMP kinase: tmk (G314FT_12810).
6) dTDP <=> dTTP. Reaction R02093. No gene is listed for this step.

[Ornithine-ammonia cycle (module M00978, partly present)]
1) Ammonia <=> L-Glutamine. ATP + L-Glutamate + Ammonia <=> ADP + Orthophosphate + L-Glutamine (R00253, EC 6.3.1.2). Catalysed by glutamine synthetase: glnA (G314FT_16650).
2) L-Glutamine <=> Carbamoyl phosphate. Reaction R00575 (carB, carA), as in step 1 of module M00051.
3) Carbamoyl phosphate <=> L-Citrulline. Reaction R01398. No gene is listed for this step.
4) L-Citrulline <=> N-(L-Arginino)succinate. ATP + L-Citrulline + L-Aspartate <=> AMP + Diphosphate + N-(L-Arginino)succinate (R01954, EC 6.3.4.5). Catalysed by argininosuccinate synthase: argG (G314FT_18420).
5) N-(L-Arginino)succinate <=> L-Arginine. N-(L-Arginino)succinate <=> Fumarate + L-Arginine (R01086, EC 4.3.2.1). Catalysed by argininosuccinate lyase: argH (G314FT_18410).
6) L-Arginine <=> CO2 + Ammonia. Reaction R13308. No gene is listed for this step.

[Adenine ribonucleotide biosynthesis, IMP => ADP,ATP (module M00049, partly present)]
1) IMP <=> N6-(1,2-Dicarboxyethyl)-AMP. GTP + IMP + L-Aspartate <=> GDP + Orthophosphate + N6-(1,2-Dicarboxyethyl)-AMP (R01135, EC 6.3.4.4). Catalysed by adenylosuccinate synthase: purA (G314FT_04940).
2) N6-(1,2-Dicarboxyethyl)-AMP <=> AMP. N6-(1,2-Dicarboxyethyl)-AMP <=> Fumarate + AMP (R01083, EC 4.3.2.2). Catalysed by adenylosuccinate lyase: purB.
3) AMP <=> ADP. ATP + AMP <=> 2 ADP (R00127, EC 2.7.4.3). Catalysed by adenylate kinase: adk (G314FT_06030).
4) ADP <=> ATP. Reaction R00331. No gene is listed for this step.

[Pyrimidine ribonucleotide biosynthesis, UMP => UDP/UTP,CDP/CTP (module M00052, partly present)]
1) UMP <=> UDP. ATP + UMP <=> ADP + UDP (R00158, EC 2.7.4.22). Catalysed by uridylate kinase: pyrH (G314FT_12140).
2) UDP <=> UTP. Reaction R00156. No gene is listed for this step.
3) UTP <=> CTP. ATP + UTP + Ammonia <=> ADP + Orthophosphate + CTP (R00571, EC 6.3.4.2). Catalysed by CTP synthase: pyrG (G314FT_10030). Alternatively: ATP + UTP + L-Glutamine + H2O <=> ADP + Orthophosphate + CTP + L-Glutamate (R00573, EC 6.3.4.2). Catalysed by CTP synthase: pyrG.
4) CTP <=> CDP. Reaction R00570. No gene is listed for this step.

[Galactose degradation, Leloir pathway, galactose => alpha-D-glucose-1P (module M00632, partly present)]
1) D-Galactose <=> alpha-D-Galactose (R10619, EC 5.1.3.3). Catalysed by aldose 1-epimerase: mro (G314FT_11360).
2) alpha-D-Galactose <=> alpha-D-Galactose 1-phosphate. Reaction R01092. No gene is listed for this step.
3) alpha-D-Galactose 1-phosphate + UDP-glucose <=> UDP-alpha-D-galactose + D-Glucose 1-phosphate. UDP-glucose + alpha-D-Galactose 1-phosphate <=> D-Glucose 1-phosphate + UDP-alpha-D-galactose (R00955, EC 2.7.7.12). Catalysed by UDPglucose--hexose-1-phosphate uridylyltransferase: galT (G314FT_13570).
4) UDP-alpha-D-galactose <=> UDP-glucose. UDP-glucose <=> UDP-alpha-D-galactose (R00291, EC 5.1.3.2). Catalysed by UDP-glucose 4-epimerase: galE (G314FT_12210).

[Cysteine biosynthesis, methionine => cysteine (module M00609, partly present)]
1) L-Methionine <=> S-Adenosyl-L-methionine. Orthophosphate + Diphosphate + S-Adenosyl-L-methionine <=> ATP + L-Methionine + H2O (R00177, EC 2.5.1.6). Catalysed by S-adenosylmethionine synthetase: metK (G314FT_04610).
2) S-Adenosyl-L-methionine <=> S-Adenosyl-L-homocysteine. Reaction R10404. No gene is listed for this step.
3) S-Adenosyl-L-homocysteine <=> S-Ribosyl-L-homocysteine. S-Adenosyl-L-homocysteine + H2O <=> S-Ribosyl-L-homocysteine + Adenine (R00194, EC 3.2.2.9). Catalysed by adenosylhomocysteine nucleosidase: mtnN (G314FT_19090).
4) S-Ribosyl-L-homocysteine <=> L-Homocysteine. S-Ribosyl-L-homocysteine <=> (S)-4,5-Dihydroxypentane-2,3-dione + L-Homocysteine (R01291, EC 4.4.1.21). Catalysed by S-ribosylhomocysteine lyase: luxS (G314FT_02270).
5) L-Homocysteine <=> L-Cystathionine. Reaction R10305. No gene is listed for this step.
6) L-Cystathionine <=> L-Cysteine. Reaction R01001. No gene is listed for this step.

[Phenylalanine biosynthesis, chorismate => phenylpyruvate => phenylalanine (module M00024, partly present)]
1) Chorismate <=> Prephenate (R01715, EC 5.4.99.5). Catalysed by chorismate mutase: G314FT_04260; chorismate mutase: G314FT_16860.
2) Prephenate <=> Phenylpyruvate. Prephenate <=> Phenylpyruvate + H2O + CO2 (R01373, EC 4.2.1.51). Catalysed by prephenate dehydratase: pheA (G314FT_15090).
3) Phenylpyruvate <=> L-Phenylalanine. Reaction R00694. No gene is listed for this step.

[GDP-Man biosynthesis, Fru-6P => GDP-Man (module M01000, partly present)]
1) D-Fructose 6-phosphate <=> D-Mannose 6-phosphate. D-Mannose 6-phosphate <=> D-Fructose 6-phosphate (R00772, EC 5.3.1.8). Catalysed by mannose-6-phosphate isomerase: yvyI (G314FT_19240).
2) D-Mannose 6-phosphate <=> D-Mannose 1-phosphate (R01818, EC 5.4.2.8). Catalysed by phosphomannomutase: algC (G314FT_06500).
3) D-Mannose 1-phosphate <=> GDP-mannose. Reaction R00885. No gene is listed for this step.

[Further reactions]
- 3-Oxohexanoyl-CoA <=> Butanoyl-CoA + Acetyl-CoA. Acetyl-CoA + Butanoyl-CoA <=> CoA + 3-Oxohexanoyl-CoA (R01177, EC 2.3.1.9). Catalysed by acetyl-CoA C-acetyltransferase: thlA.
- Crotonoyl-CoA <=> (S)-3-Hydroxybutanoyl-CoA. (S)-3-Hydroxybutanoyl-CoA <=> Crotonoyl-CoA + H2O (R03026, EC 4.2.1.150). Catalysed by short-chain-enoyl-CoA hydratase: crt (G314FT_09920).
- Propenoyl-CoA <=> Propanoyl-CoA. Propanoyl-CoA + NADP+ <=> Propenoyl-CoA + NADPH + H+ (R00919, EC 1.3.1.-). Catalysed by acrylyl-CoA reductase (NADPH): acuI (G314FT_01920).
- Catechol <=> 2-Hydroxymuconate semialdehyde. Catechol + Oxygen <=> 2-Hydroxymuconate semialdehyde (R00816, EC 1.13.11.2). Catalysed by catechol 2,3-dioxygenase: catE_1 (G314FT_16050), catE_2 (G314FT_19260).
- 2-Hydroxymuconate <=> gamma-Oxalocrotonate (R03966, EC 5.3.2.6). Catalysed by 4-oxalocrotonate tautomerase: xylH (G314FT_17900).
- Acetaldehyde <=> Acetyl-CoA. Acetaldehyde + CoA + NAD+ <=> Acetyl-CoA + NADH + H+ (R00228, EC 1.2.1.10). Catalysed by acetaldehyde dehydrogenase (acetylating): adhE_1 (G314FT_01650); acetaldehyde dehydrogenase / alcohol dehydrogenase: adhE_4 (G314FT_08110), adhE_5 (G314FT_09000).
- 4-Methylcatechol <=> 2-Hydroxy-5-methyl-cis,cis-muconic semialdehyde. 4-Methylcatechol + Oxygen <=> 2-Hydroxy-5-methyl-cis,cis-muconic semialdehyde (R05295, EC 1.13.11.2). Catalysed by catechol 2,3-dioxygenase: catE_1, catE_2.
- 2-Hydroxy-5-methyl-cis,cis-muconate <=> 2-Oxo-5-methyl-cis-muconate (R05389, EC 5.3.2.6). Catalysed by 4-oxalocrotonate tautomerase: xylH.
- Pyruvate <=> Phosphoenolpyruvate. ATP + Pyruvate + Orthophosphate <=> AMP + Phosphoenolpyruvate + Diphosphate (R00206, EC 2.7.9.1). Catalysed by pyruvate, orthophosphate dikinase: ppdK (G314FT_18310).
- Pyruvate <=> Oxaloacetate. ATP + Pyruvate + HCO3- <=> ADP + Orthophosphate + Oxaloacetate (R00344, EC 6.4.1.1). Catalysed by pyruvate carboxylase: pycA (G314FT_11920).
- 2-Oxoglutarate <=> L-Glutamate. L-Glutamate + NADP+ + H2O <=> 2-Oxoglutarate + Ammonia + NADPH + H+ (R00248, EC 1.4.1.4). Catalysed by glutamate dehydrogenase (NADP+): gdh (G314FT_15920).
- 5'-Methylthioadenosine <=> 5-Methylthio-D-ribose. 5'-Methylthioadenosine + H2O <=> Adenine + 5-Methylthio-D-ribose (R01401, EC 3.2.2.9). Catalysed by adenosylhomocysteine nucleosidase: mtnN.
- 3-Methyl-2-oxobutanoic acid <=> L-Valine. L-Valine + 2-Oxoglutarate <=> 3-Methyl-2-oxobutanoic acid + L-Glutamate (R01214, EC 2.6.1.42). Catalysed by branched-chain amino acid aminotransferase: ilvE (G314FT_01480).
- (S)-3-Methyl-2-oxopentanoic acid <=> L-Isoleucine. L-Isoleucine + 2-Oxoglutarate <=> (S)-3-Methyl-2-oxopentanoic acid + L-Glutamate (R02199, EC 2.6.1.42). Catalysed by branched-chain amino acid aminotransferase: ilvE.
- Glutaryl-CoA <=> Crotonoyl-CoA. Glutaryl-CoA + Electron-transferring flavoprotein <=> Crotonoyl-CoA + Reduced electron-transferring flavoprotein + CO2 (R02488, EC 1.3.8.6). Catalysed by glutaryl-CoA dehydrogenase: acdA_1 (G314FT_09870).
- L-Glutamate <=> L-Glutamyl-tRNA(Glu). tRNA(Glu) + L-Glutamate + ATP <=> L-Glutamyl-tRNA(Glu) + Diphosphate + AMP (R05578, EC 6.1.1.24). Catalysed by nondiscriminating glutamyl-tRNA synthetase: gltX (G314FT_07550).
- Coproporphyrinogen III <=> Protoporphyrinogen IX. Coproporphyrinogen III + 2 S-Adenosyl-L-methionine <=> Protoporphyrinogen IX + 2 CO2 + 2 L-Methionine + 2 5'-Deoxyadenosine (R06895, EC 1.3.98.3). Catalysed by oxygen-independent coproporphyrinogen III oxidase: hemW (G314FT_12370).
- Protoporphyrin <=> Heme. Protoporphyrin + Fe2+ <=> Heme + 2 H+ (R00310, EC 4.98.1.1). Catalysed by protoporphyrin/coproporphyrin ferrochelatase: hemH (G314FT_06190).
- Glycine <=> Ammonia. Glycine + Tetrahydrofolate + NAD+ <=> 5,10-Methylenetetrahydrofolate + Ammonia + CO2 + NADH + H+ (R01221, EC 1.4.1.27). Catalysed by dihydrolipoyl dehydrogenase: pdhD_1, pdhD_2; glycine cleavage system H protein: gcvH (G314FT_19850).
- Uridine <=> alpha-D-Ribose 1-phosphate. Uridine + Orthophosphate <=> Uracil + alpha-D-Ribose 1-phosphate (R01876, EC 2.4.2.2, 2.4.2.3). Catalysed by pyrimidine-nucleoside phosphorylase: pdp (G314FT_04710); uridine phosphorylase: deoD_1 (G314FT_02290).
- Guanosine <=> alpha-D-Ribose 1-phosphate. Guanosine + Orthophosphate <=> Guanine + alpha-D-Ribose 1-phosphate (R02147, EC 2.4.2.1). Catalysed by purine-nucleoside phosphorylase: punA (G314FT_04640); purine-nucleoside phosphorylase: deoD_2 (G314FT_04630).
- Riboflavin <=> FMN. ATP + Riboflavin <=> ADP + FMN (R00549, EC 2.7.1.26). Catalysed by riboflavin kinase / FMN adenylyltransferase: ribF (G314FT_12360).
- FMN <=> FAD. ATP + FMN <=> Diphosphate + FAD (R00161, EC 2.7.7.2). Catalysed by riboflavin kinase / FMN adenylyltransferase: ribF.
- Adenylyl-[sulfur-carrier protein] <=> Thiocarboxy-[sulfur-carrier protein]. [Enzyme]-S-sulfanylcysteine + Adenylyl-[sulfur-carrier protein] + Reduced acceptor <=> AMP + Thiocarboxy-[sulfur-carrier protein] + [Enzyme]-cysteine + Acceptor (R07461, EC 2.8.1.4). Catalysed by tRNA uracil 4-sulfurtransferase: thiI (G314FT_00070).
- 4-Amino-5-hydroxymethyl-2-methylpyrimidine diphosphate + 2-(2-Carboxy-4-methylthiazol-5-yl)ethyl phosphate <=> Thiamin monophosphate. 4-Amino-5-hydroxymethyl-2-methylpyrimidine diphosphate + 2-(2-Carboxy-4-methylthiazol-5-yl)ethyl phosphate <=> Thiamin monophosphate + Diphosphate + CO2 (R10712, EC 2.5.1.3). Catalysed by thiamine-phosphate pyrophosphorylase: thiE.
- UDP-glucose <=> UDP-glucuronate. UDP-glucose + H2O + 2 NAD+ <=> UDP-glucuronate + 2 NADH + 2 H+ (R00286, EC 1.1.1.22). Catalysed by UDPglucose 6-dehydrogenase: ugd (G314FT_20620).
- Xylitol <=> D-Xylulose. Xylitol + NAD+ <=> D-Xylulose + NADH + H+ (R01896, EC 1.1.1.14). Catalysed by L-iditol 2-dehydrogenase: G314FT_07390, gatD_1 (G314FT_07400).
- L-Cystathionine <=> L-Homocysteine. L-Cystathionine + H2O <=> L-Homocysteine + Ammonia + Pyruvate (R01286, EC 4.4.1.13). Catalysed by cysteine-S-conjugate beta-lyase: metC (G314FT_14780).
- (3S)-3-Hydroxyadipyl-CoA <=> 3-Oxoadipyl-CoA. (3S)-3-Hydroxyadipyl-CoA + NAD+ <=> 3-Oxoadipyl-CoA + NADH + H+ (R06941, EC 1.1.1.157). Catalysed by 3-hydroxybutyryl-CoA dehydrogenase: mmgB (G314FT_09910).
- Coproporphyrin III <=> Fe-coproporphyrin III. Fe-coproporphyrin III + 2 H+ <=> Coproporphyrin III + Fe2+ (R11329, EC 4.99.1.9). Catalysed by protoporphyrin/coproporphyrin ferrochelatase: hemH.
- Nicotinate D-ribonucleotide <=> Deamino-NAD+. ATP + Nicotinate D-ribonucleotide <=> Diphosphate + Deamino-NAD+ (R03005, EC 2.7.7.18). Catalysed by nicotinate-nucleotide adenylyltransferase: nadD (G314FT_20040).
- Deamino-NAD+ <=> NAD+. ATP + Deamino-NAD+ + Ammonia <=> AMP + Diphosphate + NAD+ (R00189, EC 6.3.1.5). Catalysed by NAD+ synthase: nadE (G314FT_12570).
- 2-Methylcitrate <=> (Z)-But-2-ene-1,2,3-tricarboxylate. 2-Methylcitrate <=> (Z)-But-2-ene-1,2,3-tricarboxylate + H2O (R04424, EC 4.2.1.79). Catalysed by 2-methylcitrate dehydratase: prpD2 (G314FT_06730).
- L-Leucine <=> 4-Methyl-2-oxopentanoate. L-Leucine + 2-Oxoglutarate <=> 4-Methyl-2-oxopentanoate + L-Glutamate (R01090, EC 2.6.1.42). Catalysed by branched-chain amino acid aminotransferase: ilvE.
- 4-(Cytidine 5'-diphospho)-2-C-methyl-D-erythritol <=> 2-Phospho-4-(cytidine 5'-diphospho)-2-C-methyl-D-erythritol. 4-(Cytidine 5'-diphospho)-2-C-methyl-D-erythritol + ATP <=> 2-Phospho-4-(cytidine 5'-diphospho)-2-C-methyl-D-erythritol + ADP (R05634, EC 2.7.1.148). Catalysed by 4-diphosphocytidyl-2-C-methyl-D-erythritol kinase: ispE (G314FT_01980).
- Pyruvate <=> L-Alanine. L-Alanine + 2-Oxoglutarate <=> Pyruvate + L-Glutamate (R00258, EC 2.6.1.2). Catalysed by alanine-synthesizing transaminase: alaA (G314FT_10920).
- Anthraniloyl-CoA <=> 2-Methylquinolin-4-ol. Anthraniloyl-CoA + 2 Malonyl-CoA <=> 2-Methylquinolin-4-ol + 3 CO2 + 3 CoA (R12049, EC 2.3.1.-). Catalysed by acyl carrier protein: acpP (G314FT_03300), acpA (G314FT_13430).
- 2-Dehydropantoate <=> (R)-Pantoate. (R)-Pantoate + NADP+ <=> 2-Dehydropantoate + NADPH + H+ (R02472, EC 1.1.1.169). Catalysed by 2-dehydropantoate 2-reductase: G314FT_14080.
- Adenosine <=> Inosine. Adenosine + H2O <=> Inosine + Ammonia (R01560, EC 3.5.4.4). Catalysed by adenosine deaminase: add (G314FT_02780).
- Inosine <=> Hypoxanthine. Inosine + Orthophosphate <=> Hypoxanthine + alpha-D-Ribose 1-phosphate (R01863, EC 2.4.2.1). Catalysed by purine-nucleoside phosphorylase: punA; purine-nucleoside phosphorylase: deoD_2.
- Thiamin monophosphate <=> Thiamine. Thiamin monophosphate + H2O <=> Thiamine + Orthophosphate (R02135, EC 3.1.3.100). Catalysed by ribosome biogenesis GTPase / thiamine phosphate phosphatase: rsgA (G314FT_03380).
- Thiamine <=> Thiamin diphosphate. ATP + Thiamine <=> AMP + Thiamin diphosphate (R00619, EC 2.7.6.2). Catalysed by thiamine pyrophosphokinase: thiN (G314FT_03360).
- UDP-N-acetyl-alpha-D-glucosamine <=> UDP-2-acetamido-4-dehydro-2,6-dideoxyglucose. UDP-N-acetyl-alpha-D-glucosamine <=> UDP-2-acetamido-4-dehydro-2,6-dideoxyglucose + H2O (R10266, EC 4.2.1.135). Catalysed by UDP-N-acetylglucosamine 4,6-dehydratase: pglF (G314FT_20700).
- 2-trans,6-trans-Farnesal <=> Farnesoic acid. 2-trans,6-trans-Farnesal + NAD+ + H2O <=> Farnesoic acid + NADH + H+ (R08146, EC 1.2.1.3). Catalysed by aldehyde dehydrogenase (NAD+): aldA (G314FT_12510).
- L-Aspartate <=> beta-Alanine. L-Aspartate <=> beta-Alanine + CO2 (R00489, EC 4.1.1.15). Catalysed by glutamate decarboxylase: gadB (G314FT_19020).
- 3-Oxopropanoate <=> Acetyl-CoA. 3-Oxopropanoate + CoA + NAD+ <=> Acetyl-CoA + CO2 + NADH + H+ (R00705, EC 1.2.1.18, 1.2.1.27). Catalysed by malonate-semialdehyde dehydrogenase (acetylating) / methylmalonate-semialdehyde dehydrogenase: iolA (G314FT_07020).
- 3-Oxopropanoate <=> Acetyl-CoA. 3-Oxopropanoate + CoA + NADP+ <=> Acetyl-CoA + CO2 + NADPH + H+ (R00706, EC 1.2.1.18). Catalysed by malonate-semialdehyde dehydrogenase (acetylating) / methylmalonate-semialdehyde dehydrogenase: iolA.
